Folate biosynthesis in Lactobacillus oligofermentans DSM 15707 LMG 22743
Subsystem of EMBL GEMs Lactobacillus oligofermentans DSM 15707 LMG 22743, a genome-scale metabolic model of Lactobacillus oligofermentans DSM 15707 LMG 22743. It holds 3 reactions and 2 genes.
The model file names no subsystems; reactions are grouped by the subsystem or pathway that their identifiers have in BiGG, VMH, KEGG or MetaCyc, so a group may be only a fragment of its pathway.

1. Dihydroneopterin aldolase (DHNPA_1)
   Dihydroneopterin → Glycolaldehyde + 2 Amino 4 hydroxy 6 hydroxymethyl 7 8 dihydropteridine  (cytosol)
   Genes: WP_083478624.1

2. Dihydropteroate synthase (DHPS)
   4-Aminobenzoate + 2 Amino 4 hydroxy 6 hydroxymethyl 7 8 dihydropteridine → Dihydropteroate + H2O  (cytosol)
   Genes: WP_057889585.1

3. PABB, EC 2.6.1.85
   Chorismate + Ammonium → 4-amino-4-deoxychorismate + H2O  (cytosol)

Genes: WP_083478624.1, WP_057889585.1